One subsystem of AGORA2 Enterococcus faecalis B4969, a genome-scale metabolic model of Enterococcus faecalis B4969, version 2.01: 14 reactions and 7 genes.

1. (S)-2-methylbutanoyl-CoA:enzyme N6-(dihydrolipoyl)lysine S-(2-methylbutanoyl)transferase, EC 2.3.1.168
   2-methylbutanoyl-CoA(4-) + dihydrolipoamide <-> S-(2-Methylbutanoyl)-dihydrolipoamide + CoA  (cytosol)
   Genes: SQS_RS14705

2. 3-methylbutanoyl-CoA:enzyme N6-(dihydrolipoyl)lysine, EC 2.3.1.168
   dihydrolipoamide + Isovaleryl-CoA <-> S-(2-Methylbutanoyl)-dihydrolipoamide + CoA  (cytosol)
   Genes: SQS_RS14705

3. LPAMMBT2, EC 1.2.4.4
   2-Methyl-1-hydroxybutyl-TPP + lipoamide <-> S-(2-Methylbutanoyl)-dihydrolipoamide + Thiamine diphosphate  (cytosol)
   Genes: SQS_RS14710 and SQS_RS14715

4. Branched-chain alpha-keto acid dehydrogenase, E1 component, beta subunit (EC 1.2.4.4)
   3-methyl-2-oxobutanoate + H+ + Thiamine diphosphate -> 2-Methyl-1-hydroxypropyl-TPP + CO2  (cytosol)
   Genes: SQS_RS14715 and SQS_RS14710

5. LPAMMPT, EC 1.2.4.4
   2-Methyl-1-hydroxypropyl-TPP + lipoamide <-> S-(2-Methylpropanoyl)-dihydrolipoamide + Thiamine diphosphate  (cytosol)
   Genes: SQS_RS14715 and SQS_RS14710

6. 2-methylpropanoyl-coa[c]:enzyme N6-(dihydrolipoyl)lysine, EC 2.3.1.168
   dihydrolipoamide + isobutyryl-CoA(4-) <-> S-(2-Methylpropanoyl)-dihydrolipoamide + CoA  (cytosol)
   Genes: SQS_RS14705

7. 3 methyl 2 oxopentanoate decarboxylase, EC 1.2.4.4
   3-methyl-2-oxopentanoate + H+ + Thiamine diphosphate -> 2-Methyl-1-hydroxybutyl-TPP + CO2  (cytosol)
   Genes: SQS_RS14715 and SQS_RS14710

8. 4-methyl-2-oxopentanoate decarboxylase, EC 1.2.4.4
   4-methyl-2-oxopentanoate + H+ + Thiamine diphosphate -> 3-Methyl-1-hydroxybutyl-TPP + CO2  (cytosol)
   Genes: SQS_RS14710 and SQS_RS14715

9. LPAMMBT, EC 1.2.4.4
   3-Methyl-1-hydroxybutyl-TPP + lipoamide <-> S-(3-Methylbutanoyl)-dihydrolipoamide + Thiamine diphosphate  (cytosol)
   Genes: SQS_RS14715 and SQS_RS14710

10. pyruvatethiamin diphosphate acetaldehydetransferase, EC 2.2.1.6
   H+ + Pyruvate + Thiamine diphosphate -> CO2 + Hydroxy ethyl Thiamin diphosphate  (cytosol)
   Genes: SQS_RS12565 or (SQS_RS13260 and SQS_RS13255)

11. Lipoamide synthase, EC 1.2.4.1
   S-Acetyldihydrolipoamide + Thiamine diphosphate -> Hydroxy ethyl Thiamin diphosphate + lipoamide  (cytosol)
   Genes: SQS_RS13255 and SQS_RS13260

12. Isoleucine Transaminase, EC 2.6.1.42
   2-Oxoglutarate + L-isoleucine <-> 3-methyl-2-oxopentanoate + L-glutamate  (cytosol)
   Genes: 1157411.3.1741_18.peg

13. Leucine Transaminase, EC 2.6.1.42, 2.6.1.6, 2.6.1.67
   2-Oxoglutarate + L-leucine <-> 4-methyl-2-oxopentanoate + L-glutamate  (cytosol)
   Genes: 1157411.3.1741_18.peg

14. Valine Transaminase, EC 2.6.1.42, 2.6.1.6
   2-Oxoglutarate + L-valine <-> 3-methyl-2-oxobutanoate + L-glutamate  (cytosol)
   Genes: 1157411.3.1741_18.peg

Genes: SQS_RS14705, SQS_RS14715, SQS_RS14710, SQS_RS12565, SQS_RS13260, SQS_RS13255, 1157411.3.1741_18.peg

Subsystem: Valine, leucine, and isoleucine metabolism